Oxidative phosphorylation - Alteromonas stellipolaris LMG 21856
KEGG pathway asp00190
Organism: Alteromonas stellipolaris LMG 21856 (Prokaryotes > Bacteria > other Gammaproteobacteria > Alteromonas)
Derived from the reference map by orthology, which does not show that the pathway is active here.
Class: Metabolism > Energy metabolism

[Reactions]
  Succinate + Quinone => Fumarate + Hydroquinone. Quinone + Succinate <=> Hydroquinone + Fumarate (R02164, EC 1.3.5.1). Catalysed by succinate dehydrogenase flavoprotein subunit: AOR13_1405; succinate dehydrogenase iron-sulfur subunit: AOR13_1406; succinate dehydrogenase cytochrome b subunit: AOR13_1403; succinate dehydrogenase membrane anchor subunit: AOR13_1404.

[Other genes on the map]
  AOR13_3750: NADH dehydrogenase [K03885; EC 1.6.5.9]
  AOR13_2747: Ubiquinol-cytochrome

[Modules complete in this genome]
  Cytochrome c oxidase, cbb3-type (M00156)
  Cytochrome bd ubiquinol oxidase (M00153)
  Succinate dehydrogenase, prokaryotes (M00149)
  Cytochrome c oxidase, prokaryotes (M00155)
  Cytochrome o ubiquinol oxidase (M00417)
